Cardiolipin Biosynthesis CL(16:1(9Z)/22:5(4Z,7Z,10Z,13Z,16Z)/18:2(9Z,12Z)/22:5(7Z,10Z,13Z,16Z,19Z)) (SMP0093293, PW094314)

Organism: Rattus norvegicus
Category: Metabolic

Description
Cardiolipin (CL) is an important component of the inner mitochondrial membrane where it constitutes about 20% of the total lipid composition. It is essential for the optimal function of numerous enzymes that are involved in mitochondrial energy metabolism (Wikipedia). Cardiolipin biosynthesis occurs mainly in the mitochondria, but there also exists an alternative synthesis route for CDP-diacylglycerol that takes place in the endoplasmic reticulum. This second route may supplement this pathway. All membrane-localized enzymes are coloured dark green in the image. First, dihydroxyacetone phosphate (or glycerone phosphate) from glycolysis is used by the cytosolic enzyme glycerol-3-phosphate dehydrogenase [NAD(+)] to synthesize sn-glycerol 3-phosphate. Second, the mitochondrial outer membrane enzyme glycerol-3-phosphate acyltransferase esterifies an acyl-group to the sn-1 position of sn-glycerol 3-phosphate to form 1-acyl-sn-glycerol 3-phosphate (lysophosphatidic acid or LPA). Third, the enzyme 1-acyl-sn-glycerol-3-phosphate acyltransferase converts LPA into phosphatidic acid (PA or 1,2-diacyl-sn-glycerol 3-phosphate) by esterifying an acyl-group to the sn-2 position of the glycerol backbone. PA is then transferred to the inner mitochondrial membrane to continue cardiolipin synthesis. Fourth, magnesium-dependent phosphatidate cytidylyltransferase catalyzes the conversion of PA into CDP-diacylglycerol. Fifth, CDP-diacylglycerol--glycerol-3-phosphate 3-phosphatidyltransferase synthesizes phosphatidylglycerophosphate (PGP). Sixth, phosphatidylglycerophosphatase and protein-tyrosine phosphatase dephosphorylates PGP to form phosphatidylglycerol (PG). Last, cardiolipin synthase catalyzes the synthesis of cardiolipin by transferring a phosphatidyl group from a second CDP-diacylglycerol to PG. It requires a divalent metal cation cofactor.

Reactions
1. NADH + Dihydroxyacetone phosphate + Hydrogen Ion => NAD + Glycerol 3-phosphate; catalysed by Glycerol-3-phosphate dehydrogenase [NAD(+)], cytoplasmic (Gpd1l)
2. Palmitoleyl-CoA + Glycerol 3-phosphate => Coenzyme A + LPA(16:1(9Z)/0:0); catalysed by Glycerol-3-phosphate acyltransferase 2, mitochondrial (Gpat2)
3. Osbondoyl-CoA + LPA(16:1(9Z)/0:0) => Coenzyme A + PA(16:1(9Z)/22:5(4Z,7Z,10Z,13Z,16Z)); catalysed by 1-acylglycerol-3-phosphate O-acyltransferase 1
4. Transport: PA(16:1(9Z)/22:5(4Z,7Z,10Z,13Z,16Z)) [Mitochondrial Outer Membrane] => PA(16:1(9Z)/22:5(4Z,7Z,10Z,13Z,16Z)) [Mitochondrial Inner Membrane]
5. PA(16:1(9Z)/22:5(4Z,7Z,10Z,13Z,16Z)) + Cytidine triphosphate => Pyrophosphate + CDP-DG(16:1(9Z)/22:5(4Z,7Z,10Z,13Z,16Z)); catalysed by Phosphatidate cytidylyltransferase (Cds2); EC 2.7.7.41
6. Glycerol 3-phosphate + CDP-DG(16:1(9Z)/22:5(4Z,7Z,10Z,13Z,16Z)) => Cytidine monophosphate + PGP(16:1(9Z)/22:5(4Z,7Z,10Z,13Z,16Z)); catalysed by CDP-diacylglycerol--glycerol-3-phosphate 3-phosphatidyltransferase (Pgs1); EC 2.7.8.5
7. PGP(16:1(9Z)/22:5(4Z,7Z,10Z,13Z,16Z)) + Water => PG(16:1(9Z)/22:5(4Z,7Z,10Z,13Z,16Z)) + Phosphate; catalysed by Phosphatidylglycerophosphatase and protein-tyrosine phosphatase 1 (Ptpmt1)
8. CDP-DG(18:2(9Z,12Z)/22:5(7Z,10Z,13Z,16Z,19Z)) + PG(16:1(9Z)/22:5(4Z,7Z,10Z,13Z,16Z)) => Cytidine monophosphate + CL(16:1(9Z)/22:5(4Z,7Z,10Z,13Z,16Z)/18:2(9Z,12Z)/22:5(7Z,10Z,13Z,16Z,19Z)); catalysed by Cardiolipin synthase (CMP-forming) (Crls1)

Linked pathways
Glycolysis via Dihydroxyacetone phosphate

Proteins
Phosphatidate cytidylyltransferase (Cds2, G3V8W2); Phosphatidylglycerophosphatase and protein-tyrosine phosphatase 1 (Ptpmt1, G3V7B6); CDP-diacylglycerol--glycerol-3-phosphate 3-phosphatidyltransferase (Pgs1, D4A5W8); Cardiolipin synthase (CMP-forming) (Crls1, Q5U2V5); Glycerol-3-phosphate dehydrogenase [NAD(+)] (Gpd1l, D3ZAP9); Glycerol-3-phosphate acyltransferase 2, mitochondrial (Gpat2, D3ZI76); 1-acylglycerol-3-phosphate O-acyltransferase 1

Metabolites
CDP-DG(16:1(9Z)/22:5(4Z,7Z,10Z,13Z,16Z)); CDP-DG(18:2(9Z,12Z)/22:5(7Z,10Z,13Z,16Z,19Z)); CL(16:1(9Z)/22:5(4Z,7Z,10Z,13Z,16Z)/18:2(9Z,12Z)/22:5(7Z,10Z,13Z,16Z,19Z)); Coenzyme A; Cytidine monophosphate; Cytidine triphosphate; Dihydroxyacetone phosphate; Glycerol 3-phosphate; Hydrogen Ion; LPA(16:1(9Z)/0:0); NAD; NADH; Osbondoyl-CoA; PA(16:1(9Z)/22:5(4Z,7Z,10Z,13Z,16Z)); PG(16:1(9Z)/22:5(4Z,7Z,10Z,13Z,16Z)); PGP(16:1(9Z)/22:5(4Z,7Z,10Z,13Z,16Z)); Palmitoleyl-CoA; Phosphate; Pyrophosphate; Water